Starch and sucrose metabolism in Bacteroides massiliensis B846dnLKV334 = Timone 84634 = DSM 17679 = JCM 13223
Subsystem of AGORA 1.03 Bacteroides massiliensis B846dnLKV334 = Timone 84634 = DSM 17679 = JCM 13223, a genome-scale metabolic model of Bacteroides massiliensis B846dnLKV334 = Timone 84634 = DSM 17679 = JCM 13223. It holds 16 reactions and 20 genes.

1. 1,4-beta-D-Glucan glucohydrolase, EC 3.2.1.21, 3.2.1.74
   cellobiose + H2O => 2 D-glucose  (cytosol)
   Genes: (g.29559.CDS.2958 or g.29559.CDS.3535 or g.29559.CDS.396 or g.29559.CDS.3178) or g.29559.CDS.231

2. beta-glucosidase (methyl-alpha-D-glucoside)
   H2O + alpha-Methyl-D-glucoside <=> D-glucose + methanol  (cytosol)
   Genes: g.29559.CDS.2958 or g.29559.CDS.3535 or g.29559.CDS.396 or g.29559.CDS.3178

3. beta-glucosidase
   H2O + beta-Methylglucoside <=> D-glucose + methanol  (cytosol)
   Genes: g.29559.CDS.3535 or g.29559.CDS.2958 or g.29559.CDS.3178 or g.29559.CDS.396

4. 1,4-beta-D-Glucan glucohydrolase, reversible
   cellobiose + H2O <=> 2 beta D-glucose  (cytosol)
   Genes: (g.29559.CDS.3178 or g.29559.CDS.396 or g.29559.CDS.3535 or g.29559.CDS.2958) or g.29559.CDS.231

5. beta-fructofuranosidase, EC 3.2.1.26
   H2O + Sucrose 6-phosphate => D-Fructose + D-Glucose 6-phosphate  (cytosol)
   Genes: g.29559.CDS.3191

6. alpha,alpha-trehalose-phosphate synthase (UDP-forming), EC 2.4.1.15
   D-Glucose 6-phosphate + UDPglucose => H+ + alpha,alpha-Trehalose 6-phosphate + UDP  (cytosol)
   Genes: g.29559.CDS.1649

7. trehalose-phosphatase, EC 3.1.3.12
   H2O + alpha,alpha-Trehalose 6-phosphate => phosphate + Trehalose  (cytosol)
   Genes: g.29559.CDS.1649

8. maltose trehalose isomerase, EC 5.4.99.16
   Trehalose <=> Maltose  (cytosol)
   Genes: g.29559.CDS.734 or g.29559.CDS.970

9. Amylomaltase (maltotriose), EC 2.4.1.25
   Maltose + maltotriose => D-glucose + Maltotetraose  (cytosol)
   Genes: g.29559.CDS.2390

10. Amylomaltase (maltotetraose), EC 2.4.1.25
   Maltose + Maltotetraose => D-glucose + maltopentaose  (cytosol)
   Genes: g.29559.CDS.2390

11. Amylomaltase (maltopentaose), EC 2.4.1.25
   Maltose + maltopentaose => D-glucose + Maltohexaose  (cytosol)
   Genes: g.29559.CDS.2390

12. Amylomaltase (maltohexaose), EC 2.4.1.25
   Maltose + Maltohexaose => D-glucose + maltoheptaose  (cytosol)
   Genes: g.29559.CDS.2390

13. Alpha-Glucosidase, EC 3.2.1.20
   H2O + Maltose => 2 D-glucose  (cytosol)
   Genes: g.29559.CDS.3408 or (g.29559.CDS.191 or g.29559.CDS.269 or g.29559.CDS.2724)

14. maltose O-acetyltransferase, EC 2.3.1.79
   Acetyl-CoA + Maltose <=> Acetyl-maltose + CoA  (cytosol)
   Genes: g.29559.CDS.1650

15. glycogen phosphorylase
   Glycogen + phosphate => D-Glucose 1-phosphate  (cytosol)
   Genes: g.29559.CDS.3346 or g.29559.CDS.1835

16. 3 phospho D glyceroyl phosphate alpha D glucose 1 phosphate 6 phosphotransferase
   3-Phospho-D-glyceroyl phosphate + D-Glucose 1-phosphate <=> 3-Phospho-D-glycerate + Alpha-D-Glucose 1,6-bisphosphate  (cytosol)
   Genes: g.29559.CDS.3064 or g.29559.CDS.516 or g.29559.CDS.3442

Genes: g.29559.CDS.2390, g.29559.CDS.2958, g.29559.CDS.3535, g.29559.CDS.396, g.29559.CDS.3178, g.29559.CDS.231, g.29559.CDS.3191, g.29559.CDS.3064, g.29559.CDS.516, g.29559.CDS.3442, g.29559.CDS.3346, g.29559.CDS.1835, g.29559.CDS.3408, g.29559.CDS.191, g.29559.CDS.269, g.29559.CDS.2724, g.29559.CDS.1650, g.29559.CDS.734, g.29559.CDS.970, g.29559.CDS.1649